Nitrogen metabolism in an organism or community that the file does not name
Subsystem of SRR9275288.asm1 (Gibbons-Lab/2021_microbiome_course_data), a genome-scale metabolic model of an organism or community that the file does not name. It holds 7 reactions and 6 genes.
The model file names no subsystems; reactions are grouped by the subsystem or pathway that their identifiers have in BiGG, VMH, KEGG or MetaCyc, so a group may be only a fragment of its pathway.

1. Allantoinase (ALLTN), EC 3.5.2.5
   Allantoin + H2O → Allantoate + H+  (cytosol)
   Genes: k141_37_11 or k141_41_167

2. Carboxylic acid dissociation (H2CO3D)
   CO2 + H2O ⇌ Carbonic acid  (cytosol)
   Genes: k141_24_31

3. Ureidoglycolate hydrolase (UGLYCH), EC 3.5.1.116, 3.5.3.19
   H2O + 2 H+ + (-)-Ureidoglycolate → CO2 + Glyoxylate + 2 Ammonium  (cytosol)

4. Urea carboxylase (UREASE), EC 6.3.4.6
   ATP + Bicarbonate + Urea ⇌ ADP + Allophanate + H+ + Phosphate  (cytosol)

5. Allophanate hydrolase (ALPHNH), EC 3.5.1.54
   Allophanate + H2O + 3 H+ → 2 CO2 + 2 Ammonium  (cytosol)
   Genes: k141_24_87

6. Glutamate dehydrogenase (NAD) (GDH1), EC 1.4.1.2, 1.4.1.3, 1.4.1.4
   L-Glutamate + H2O + NAD+ ⇌ 2-Oxoglutarate + 2 H+ + NADH + Ammonia  (cytosol)
   Genes: k141_24_27

7. L-glutamate ferredoxin oxidoreductase (GLMS_syn), EC 1.4.7.1
   2-Oxoglutarate + 2 Reduced ferredoxin + L-Glutamine + 2 H+ → 2 Oxidized ferredoxin + 2 L-Glutamate  (cytosol)
   Genes: k141_41_154